A KEGG organism pathway
Organism: Bradyrhizobium sp. Ash2021 (Prokaryotes > Bacteria > Alphaproteobacteria > Bradyrhizobium)
Derived from the reference map by orthology, which does not show that the pathway is active here.
Only part of this genome's gene assignments is listed here.

## Reaction sequence 1
1. L-Serine <=> O-Acetyl-L-serine. L-Serine + Acetyl-CoA <=> O-Acetyl-L-serine + CoA (R00586, EC 2.3.1.30). Catalysed by serine O-acetyltransferase: cysE (NL528_28770), NL528_40110.
2. O-Acetyl-L-serine + Hydrogen sulfide => L-Cysteine. O-Acetyl-L-serine + Hydrogen sulfide <=> L-Cysteine + Acetate (R00897, EC 2.5.1.47). Catalysed by cysteine synthase: NL528_22200, cysK (NL528_22540).

## Reaction sequence 2 (genes listed for only part of it)
1. L-Aspartate => 4-Phospho-L-aspartate. ATP + L-Aspartate <=> ADP + 4-Phospho-L-aspartate (R00480, EC 2.7.2.4). Catalysed by aspartate kinase: NL528_03210, NL528_44030, NL528_46455.
2. 4-Phospho-L-aspartate => L-Aspartate 4-semialdehyde. L-Aspartate 4-semialdehyde + Orthophosphate + NADP+ <=> 4-Phospho-L-aspartate + NADPH + H+ (R02291, EC 1.2.1.11). Catalysed by aspartate-semialdehyde dehydrogenase: NL528_01985, NL528_22525.
3. L-Aspartate 4-semialdehyde <=> L-Homoserine. L-Homoserine + NAD+ <=> L-Aspartate 4-semialdehyde + NADH + H+ (R01773, EC 1.1.1.3). Catalysed by homoserine dehydrogenase: NL528_21165. Alternatively: L-Homoserine + NADP+ <=> L-Aspartate 4-semialdehyde + NADPH + H+ (R01775, EC 1.1.1.3). Catalysed by homoserine dehydrogenase: NL528_21165.
4. L-Homoserine <=> O-Succinyl-L-homoserine. Succinyl-CoA + L-Homoserine <=> CoA + O-Succinyl-L-homoserine (R01777, EC 2.3.1.46). Catalysed by homoserine O-acetyltransferase/O-succinyltransferase: NL528_00115, NL528_07195, NL528_09165, NL528_17615, NL528_35380.
5. O-Succinyl-L-homoserine => L-Cystathionine. Reaction R03260.
6. From the product of step 3: L-Homoserine => O-Phospho-L-homoserine. Reaction R01771.
7. O-Phospho-L-homoserine => L-Cystathionine. Reaction R13363.
8. L-Cystathionine => L-Homocysteine. L-Cystathionine + H2O <=> L-Homocysteine + Ammonia + Pyruvate (R01286, EC 4.4.1.13). Catalysed by cysteine-S-conjugate beta-lyase: metC (NL528_22175).
9. L-Homocysteine => L-Methionine. 5-Methyltetrahydrofolate + L-Homocysteine <=> Tetrahydrofolate + L-Methionine (R00946, EC 2.1.1.13). Catalysed by 5-methyltetrahydrofolate--homocysteine methyltransferase: metH (NL528_40970). Alternatively: 5-Methyltetrahydropteroyltri-L-glutamate + L-Homocysteine <=> Tetrahydropteroyltri-L-glutamate + L-Methionine (R04405, EC 2.1.1.14). Catalysed by 5-methyltetrahydropteroyltriglutamate--homocysteine methyltransferase: NL528_12200, NL528_29570.

## Reaction sequence 3 (genes listed for only part of it)
1. L-Methionine => S-Adenosyl-L-methionine. Orthophosphate + Diphosphate + S-Adenosyl-L-methionine <=> ATP + L-Methionine + H2O (R00177, EC 2.5.1.6). Catalysed by S-adenosylmethionine synthetase: metK (NL528_31340).
2. S-Adenosyl-L-methionine => S-Adenosyl-L-homocysteine. S-Adenosyl-L-methionine + DNA cytosine <=> S-Adenosyl-L-homocysteine + 5-Methylcytosine in DNA (R04858, EC 2.1.1.37). Catalysed by DNA (cytosine-5)-methyltransferase 1: NL528_22830, NL528_39165.
3. S-Adenosyl-L-homocysteine => L-Homocysteine. S-Adenosyl-L-homocysteine + H2O <=> Adenosine + L-Homocysteine (R00192, EC 3.13.2.1). Catalysed by adenosylhomocysteinase: ahcY (NL528_31335).
4. L-Serine + L-Homocysteine => L-Cystathionine. Reaction R01290.

## Further reactions
5'-Methylthioadenosine => S-Methyl-5-thio-D-ribose 1-phosphate. 5'-Methylthioadenosine + Orthophosphate <=> Adenine + S-Methyl-5-thio-D-ribose 1-phosphate (R01402, EC 2.4.2.28). Catalysed by 5'-methylthioadenosine phosphorylase: NL528_31910; purine-nucleoside/S-methyl-5'-thioadenosine phosphorylase / adenosine deaminase: pgeF (NL528_10370).
S-Methyl-5-thio-D-ribose 1-phosphate <=> S-Methyl-5-thio-D-ribulose 1-phosphate (R04420, EC 5.3.1.23). Catalysed by methylthioribose-1-phosphate isomerase: mtnA (NL528_31905).
L-Methionine => Methanethiol. L-Methionine + H2O <=> Methanethiol + Ammonia + 2-Oxobutanoate (R00654, EC 4.4.1.11). Catalysed by methionine-gamma-lyase: NL528_22430.
Methanethiol => L-Methionine. O-Acetyl-L-homoserine + Methanethiol <=> L-Methionine + Acetate (R00651, EC 2.5.1.49). Catalysed by O-acetylhomoserine (thiol)-lyase: NL528_14910, NL528_26030, NL528_34190.
L-Homoserine => O-Acetyl-L-homoserine. Acetyl-CoA + L-Homoserine <=> CoA + O-Acetyl-L-homoserine (R01776, EC 2.3.1.31). Catalysed by homoserine O-acetyltransferase/O-succinyltransferase: NL528_00115, NL528_07195, NL528_09165, NL528_17615, NL528_35380.
O-Acetyl-L-homoserine => L-Homocysteine. O-Acetyl-L-homoserine + Hydrogen sulfide <=> L-Homocysteine + Acetate (R01287, EC 2.5.1.49). Catalysed by O-acetylhomoserine (thiol)-lyase: NL528_14910, NL528_26030, NL528_34190.
O-Acetyl-L-homoserine => L-Homocysteine. O-Acetyl-L-homoserine + Thiosulfate + Thioredoxin + H+ <=> L-Homocysteine + Sulfite + Thioredoxin disulfide + Acetate (R02026). Catalysed by O-acetylhomoserine (thiol)-lyase: NL528_14910, NL528_26030, NL528_34190.
2-Oxobutanoate <=> (S)-2-Aminobutanoate. (S)-2-Aminobutanoate + 2-Oxoglutarate <=> 2-Oxobutanoate + L-Glutamate (R10991, EC 2.6.1.42). Catalysed by branched-chain amino acid aminotransferase: NL528_10230, NL528_29110, NL528_34170.
(S)-2-Aminobutanoate => gamma-L-Glutamyl-L-2-aminobutyrate. ATP + L-Glutamate + (S)-2-Aminobutanoate <=> ADP + Orthophosphate + gamma-L-Glutamyl-L-2-aminobutyrate (R10993, EC 6.3.2.2). Catalysed by glutamate---cysteine ligase: NL528_04850.
O-Succinyl-L-homoserine => L-Homocysteine. O-Succinyl-L-homoserine + Hydrogen sulfide <=> L-Homocysteine + Succinate (R01288, EC 2.5.1.-). Catalysed by O-succinylhomoserine sulfhydrylase: NL528_04290.
L-Cysteine <=> Pyruvate. L-Cysteine + H2O <=> Hydrogen sulfide + Pyruvate + Ammonia (R00782, EC 4.4.1.13). Catalysed by cysteine-S-conjugate beta-lyase: metC.
3-Sulfino-L-alanine <=> L-Alanine + Sulfur dioxide (R00863, EC 4.1.1.12). Catalysed by aspartate 4-decarboxylase: aspD (NL528_37460).
3-Sulfino-L-alanine => 3-Sulfinylpyruvate. 3-Sulfino-L-alanine + 2-Oxoglutarate <=> 3-Sulfinylpyruvate + L-Glutamate (R02619, EC 2.6.1.1). Catalysed by aspartate aminotransferase: NL528_10685.
Mercaptopyruvate => Pyruvate. Mercaptopyruvate + Thioredoxin <=> Hydrogen sulfide + Pyruvate + Thioredoxin disulfide (R03105, EC 2.8.1.2). Catalysed by thiosulfate/3-mercaptopyruvate sulfurtransferase: NL528_30175, sseA (NL528_35470), NL528_44165.
L-Cysteine <=> Mercaptopyruvate. L-Cysteine + 2-Oxoglutarate <=> Mercaptopyruvate + Glutamate (R00896, EC 2.6.1.1). Catalysed by aspartate aminotransferase: NL528_10685.
L-Cysteate <=> 3-Sulfopyruvate. L-Cysteate + 2-Oxoglutarate <=> 3-Sulfopyruvate + L-Glutamate (R02433, EC 2.6.1.1). Catalysed by aspartate aminotransferase: NL528_10685.
L-Cysteate => HSO3- + Pyruvate. L-Cysteate + H2O <=> Pyruvate + HSO3- + Ammonia (R07634, EC 4.4.1.25). Catalysed by L-cysteate sulfo-lyase: NL528_32545.
L-Cystine => Thiocysteine. L-Cystine + H2O <=> Pyruvate + Ammonia + Thiocysteine (R02408, EC 4.4.1.13). Catalysed by cysteine-S-conjugate beta-lyase: metC.
O-Phospho-L-serine <=> 3-Phosphonooxypyruvate. O-Phospho-L-serine + 2-Oxoglutarate <=> 3-Phosphonooxypyruvate + L-Glutamate (R04173, EC 2.6.1.52). Catalysed by phosphoserine aminotransferase: NL528_10765.
3-Phosphonooxypyruvate <=> 3-Phospho-D-glycerate. 3-Phospho-D-glycerate + NAD+ <=> 3-Phosphonooxypyruvate + NADH + H+ (R01513, EC 1.1.1.95). Catalysed by D-3-phosphoglycerate dehydrogenase / 2-oxoglutarate reductase: serA (NL528_10770), NL528_10780, NL528_12330, NL528_16010, NL528_17315, NL528_23155, NL528_34665.
O-Phospho-L-serine => L-Cysteine. O-Phospho-L-serine + Hydrogen sulfide <=> L-Cysteine + Orthophosphate (R07274, EC 2.5.1.47). Catalysed by cysteine synthase: NL528_22200, cysK.
1-Aminocyclopropane-1-carboxylate => 2-Oxobutanoate. 1-Aminocyclopropane-1-carboxylate + H2O <=> 2-Oxobutanoate + Ammonia (R00997, EC 3.5.99.7). Catalysed by 1-aminocyclopropane-1-carboxylate deaminase: NL528_03270.
(2R)-3-Sulfolactate <=> 3-Sulfopyruvate. (2R)-3-Sulfolactate + NAD+ <=> 3-Sulfopyruvate + NADH + H+ (R07136, EC 1.1.1.37). Catalysed by malate dehydrogenase: mdh (NL528_02205).
D-Cysteate + H2O <=> Pyruvate + HSO3- + Ammonia (R13759). Catalysed by L-cysteate sulfo-lyase: NL528_32545.

The pathway described above: Cysteine and methionine metabolism - Bradyrhizobium sp. Ash2021
KEGG pathway braa00270
Class: Metabolism > Amino acid metabolism

## Modules complete in this genome
Cysteine biosynthesis, serine => cysteine (M00021)
